Glycerophospholipid metabolism in Salmonella choleraesuis (strain SC-B67)
Subsystem of Path2Models BMID000000140449, a genome-scale metabolic model of Salmonella choleraesuis (strain SC-B67). It holds 30 reactions and 44 genes.
The model assigns no subsystems; reactions are grouped by the KEGG pathway of their KEGG reaction, so a group may be only a fragment of its pathway. Arrows are two-way because the pipeline did not curate directions.

1. CDP-diacylglycerol:L-serine 3-phosphatidyltransferase, EC 2.7.8.8
   H(+) + CMP + 3-sn-phosphatidyl-L-serine ⇌ a CDP-diacylglycerol + L-serine  (intracellular)
   Genes: SC2657 or MetaCyc_GH9O_322_MONOMER
   KEGG R01800

2. CTP:phosphatidate cytidyltransferase, EC 2.7.7.41
   H(+) + diphosphate(3-) + a CDP-diacylglycerol ⇌ H(+) + a 1,2-diacylglycerol-3-phosphate + CTP(3-)  (intracellular)
   Genes: SC0222 or MetaCyc_GH9O_284_MONOMER
   KEGG R01799

3. acyl-CoA:1-acyl-sn-glycerol-3-phosphate 2-O-acyltransferase, EC 2.3.1.51
   a 1,2-diacylglycerol-3-phosphate + CoA ⇌ 1-acyl-sn-glycerol 3-phosphate + acyl-CoA  (intracellular)
   Genes: SC3117 or MetaCyc_GH9O_3953_MONOMER
   KEGG R02241

4. acyl-CoA:sn-glycerol-3-phosphate 1-O-acyltransferase, EC 2.3.1.15
   CoA + 1-acyl-sn-glycerol 3-phosphate ⇌ acyl-CoA + sn-glycerol 3-phosphate(2-)  (intracellular)
   Genes: SC1140 or SC3154 or SC4114 or MetaCyc_GH9O_3992_MONOMER or MetaCyc_GH9O_5207_MONOMER
   KEGG R00851

5. sn-Glycero-3-phosphoethanolamine glycerophosphohydrolase, EC 3.1.4.2, 3.1.4.46
   H2O + sn-glycero-3-phosphoethanolamine zwitterion ⇌ H(+) + ethanolamine + sn-glycerol 3-phosphate(2-)  (intracellular)
   Genes: SC2285 or SC3482
   KEGG R01470

6. ethanolamine ammonia-lyase (acetaldehyde-forming), EC 4.3.1.7
   NH4(+) + acetaldehyde ⇌ ethanolamine  (intracellular)
   Genes: SC2455 or MetaCyc_GH9O_494_MONOMER
   KEGG R00749

7. L-1-phosphatidylethanolamine:L-serine phosphatidyltransferase, EC 2.7.8.29
   ethanolamine + 3-sn-phosphatidyl-L-serine ⇌ sn-glycero-3-phosphoethanolamine zwitterion + L-serine  (intracellular)
   Genes: SC4227
   KEGG R07376

8. Phosphatidylethanolamine 2-acylhydrolase, EC 3.1.1.4
   H2O + sn-glycero-3-phosphoethanolamine zwitterion ⇌ H(+) + fatty acid anion + 1-acyl-sn-glycero-3-phosphoethanolamine  (intracellular)
   Genes: SC3856 or MetaCyc_GH9O_4900_MONOMER
   KEGG R02053

9. Phosphatidylcholine 1-acylhydrolase, EC 3.1.1.32
   H(+) + 2-acylglycerophosphocholine + fatty acid anion ⇌ H(+) + a 1,2-diacyl-sn-glycero-3-phosphocholine + H2O  (intracellular)
   Genes: SC3856
   KEGG R01314, R01316

10. Phosphatidylcholine 2-acylhydrolase, EC 3.1.1.4
   H(+) + fatty acid anion + 1-acylglycerophosphocholine ⇌ H(+) + a 1,2-diacyl-sn-glycero-3-phosphocholine + H2O  (intracellular)
   Genes: SC3856 or MetaCyc_GH9O_4900_MONOMER
   KEGG R01313, R01315

11. Phosphatidylserine 1-acylhydrolase, EC 3.1.1.32
   H2O + 3-sn-phosphatidyl-L-serine ⇌ 2-acyl-sn-glycero-3-phosphoserine + fatty acid anion  (intracellular)
   Genes: SC3856
   KEGG R04034

12. Phosphatidylethanolamine 1-acylhydrolase, EC 3.1.1.32
   H2O + sn-glycero-3-phosphoethanolamine zwitterion ⇌ H(+) + fatty acid anion + 2-acyl-sn-glycero-3-phosphoethanolamine  (intracellular)
   Genes: SC3856
   KEGG R02054

13. 1-Acyl-sn-glycero-3-phosphoethanolamine aldehydohydrolase, EC 3.1.1.5
   H2O + 1-acyl-sn-glycero-3-phosphoethanolamine ⇌ H(+) + sn-glycero-3-phosphoethanolamine zwitterion + fatty acid anion  (intracellular)
   Genes: SC3860
   KEGG R03416

14. L-2-Lysophosphatidylethanolamine aldehydohydrolase, EC 3.1.1.5
   H2O + 2-acyl-sn-glycero-3-phosphoethanolamine ⇌ sn-glycero-3-phosphoethanolamine zwitterion + fatty acid anion  (intracellular)
   Genes: SC3860
   KEGG R03417

15. R02744, EC 3.1.1.5
   H2O + 2-acylglycerophosphocholine ⇌ H(+) + L-alpha-glycerophosphocholine + fatty acid anion  (intracellular)
   Genes: SC3860 or MetaCyc_GH9O_4904_MONOMER
   KEGG R02744, R02747

16. 1-Acyl-sn-glycero-3-phosphocholine acylhydrolase, EC 3.1.1.4, 3.1.1.5
   H2O + 1-acylglycerophosphocholine ⇌ L-alpha-glycerophosphocholine + fatty acid anion  (intracellular)
   Genes: SC3860
   KEGG R02746, R07291

17. sn-Glycero-3-phosphocholine glycerophosphohydrolase, EC 3.1.4.2, 3.1.4.46
   H2O + L-alpha-glycerophosphocholine ⇌ H(+) + sn-glycerol 3-phosphate(2-) + choline  (intracellular)
   Genes: SC2285 or SC3482
   KEGG R01030

18. sn-Glycerol-3-phosphate:NAD+ 2-oxidoreductase, EC 1.1.1.261, 1.1.1.8, 1.1.1.94
   H(+) + NADH(2-) + glycerone phosphate ⇌ sn-glycerol 3-phosphate(2-) + NAD(+)  (intracellular)
   Genes: SC3623
   KEGG R00842

19. sn-Glycerol-3-phosphate:NADP+ 2-oxidoreductase, EC 1.1.1.261, 1.1.1.94
   H(+) + NADPH + glycerone phosphate ⇌ NADP(+) + sn-glycerol 3-phosphate(2-)  (intracellular)
   Genes: SC3623 or MetaCyc_GH9O_4370_MONOMER or MetaCyc_GH9O_4586_MONOMER
   KEGG R00844

20. sn-Glycerol-3-phosphate:(acceptor) 2-oxidoreductase, EC 1.1.5.3, 1.1.99.5
   H(+) + sn-glycerol 3-phosphate(2-) + FAD ⇌ H(+) + FADH2 + glycerone phosphate  (intracellular)
   Genes: SC2287 or SC2288 or SC2289 or SC3457
   KEGG R00848

21. Phosphatidylglycerophosphate phosphohydrolase, EC 3.1.3.27
   H2O + 3-(3-sn-phosphatidyl)-sn-glycerol 1-phosphate ⇌ sn-glycerol 3-phosphate(2-) + phosphate  (intracellular)
   Genes: SC0461 or SC1705 or MetaCyc_GH9O_1538_MONOMER or MetaCyc_GH9O_3156_MONOMER
   KEGG R02029

22. CDP-diacylglycerol:sn-glycerol-3-phosphate 3-phosphatidyltransferase, EC 2.7.8.5
   H(+) + CMP + 3-(3-sn-phosphatidyl)-sn-glycerol 1-phosphate ⇌ a CDP-diacylglycerol + sn-glycerol 3-phosphate(2-)  (intracellular)
   Genes: SC1948 or MetaCyc_GH9O_1209_MONOMER
   KEGG R01801

23. CDP-diacylglycerol phosphatidylhydrolase, EC 3.6.1.26
   H2O + a CDP-diacylglycerol ⇌ 2 H(+) + a 1,2-diacylglycerol-3-phosphate + CMP  (intracellular)
   Genes: SC3955 or MetaCyc_GH9O_5027_MONOMER
   KEGG R01797

24. ATP:1,2-diacylglycerol 3-phosphotransferase, EC 2.7.1.107
   H(+) + a 1,2-diacylglycerol-3-phosphate + ADP ⇌ ATP + 1,2-diacyl-sn-glycerol  (intracellular)
   Genes: SC4115 or MetaCyc_GH9O_5208_MONOMER
   KEGG R02240

25. 1,2-diacyl-sn-glycerol 3-phosphate phosphohydrolase, EC 3.1.3.4, 3.1.3.81
   1,2-diacyl-sn-glycerol + phosphate ⇌ a 1,2-diacylglycerol-3-phosphate + H2O  (intracellular)
   Genes: SC4115
   KEGG R02239

26. CTP:1,2-diacyl-sn-glycerol 3-phosphotransferase, EC 2.7.1.174
   H(+) + a 1,2-diacylglycerol-3-phosphate + CDP ⇌ 1,2-diacyl-sn-glycerol + CTP(3-)  (intracellular)
   Genes: SC4115
   KEGG R09944

27. CDP-diacylglycerol:phosphatidylglycerol 3-phosphatidyltransferase, EC 2.7.8.-, 2.7.8.5
   H(+) + CMP + a cardiolipin ⇌ a CDP-diacylglycerol + sn-glycerol 3-phosphate(2-)  (intracellular)
   Genes: SC0809 or SC1735 or MetaCyc_GH9O_1502_MONOMER
   KEGG R02030

28. R07390, EC 2.7.8.-
   alditol + a cardiolipin ⇌ 2 sn-glycerol 3-phosphate(2-)  (intracellular)
   Genes: SC0809 or SC1735 or MetaCyc_GH9O_1502_MONOMER or MetaCyc_GH9O_2701_MONOMER
   KEGG R07390

29. Phsophatidyl-L-serine carboxy-lyase, EC 4.1.1.65
   H(+) + 3-sn-phosphatidyl-L-serine ⇌ CO(2) + sn-glycero-3-phosphoethanolamine zwitterion  (intracellular)
   Genes: SC4227 or MetaCyc_GH9O_5470_MONOMER
   KEGG R02055

30. 2-Acyl-sn-glycero-3-phosphoethanolamine O-acyltransferase, EC 2.3.1.40
   2-acyl-sn-glycero-3-phosphoethanolamine + acyl-[acyl-carrier protein] ⇌ sn-glycero-3-phosphoethanolamine zwitterion + holo-[acyl-carrier protein]  (intracellular)
   Genes: SC2949 or MetaCyc_GH9O_3736_MONOMER
   KEGG R04864

Genes: SC2657, MetaCyc_GH9O_322_MONOMER, SC3117, MetaCyc_GH9O_3953_MONOMER, SC1140, SC3154, SC4114, MetaCyc_GH9O_3992_MONOMER, MetaCyc_GH9O_5207_MONOMER, SC4115, MetaCyc_GH9O_5208_MONOMER, SC3856, MetaCyc_GH9O_4900_MONOMER, SC2285, SC3482, SC3623, MetaCyc_GH9O_4370_MONOMER, MetaCyc_GH9O_4586_MONOMER, SC2287, SC2288, SC2289, SC3457, SC2455, MetaCyc_GH9O_494_MONOMER, SC0461, SC1705, MetaCyc_GH9O_1538_MONOMER, MetaCyc_GH9O_3156_MONOMER, SC3860, SC0222, MetaCyc_GH9O_284_MONOMER, MetaCyc_GH9O_4904_MONOMER, SC4227, MetaCyc_GH9O_5470_MONOMER, SC2949, MetaCyc_GH9O_3736_MONOMER, SC3955, MetaCyc_GH9O_5027_MONOMER, SC1948, MetaCyc_GH9O_1209_MONOMER, SC0809, SC1735, MetaCyc_GH9O_1502_MONOMER, MetaCyc_GH9O_2701_MONOMER